Cardiolipin Biosynthesis CL(a-13:0/i-13:0/a-15:0/i-12:0)[rac] (PW386762)

Organism: Homo sapiens
Category: Metabolic

Description
Cardiolipin (CL) is an important component of the inner mitochondrial membrane where it constitutes about 20% of the total lipid composition. It is essential for the optimal function of numerous enzymes that are involved in mitochondrial energy metabolism (Wikipedia). Cardiolipin biosynthesis occurs mainly in the mitochondria, but there also exists an alternative synthesis route for CDP-diacylglycerol that takes place in the endoplasmic reticulum. This second route may supplement this pathway. All membrane-localized enzymes are coloured dark green in the image. First, dihydroxyacetone phosphate (or glycerone phosphate) from glycolysis is used by the cytosolic enzyme glycerol-3-phosphate dehydrogenase [NAD(+)] to synthesize sn-glycerol 3-phosphate. Second, the mitochondrial outer membrane enzyme glycerol-3-phosphate acyltransferase esterifies an acyl-group to the sn-1 position of sn-glycerol 3-phosphate to form 1-acyl-sn-glycerol 3-phosphate (lysophosphatidic acid or LPA). Third, the enzyme 1-acyl-sn-glycerol-3-phosphate acyltransferase converts LPA into phosphatidic acid (PA or 1,2-diacyl-sn-glycerol 3-phosphate) by esterifying an acyl-group to the sn-2 position of the glycerol backbone. PA is then transferred to the inner mitochondrial membrane to continue cardiolipin synthesis. Fourth, magnesium-dependent phosphatidate cytidylyltransferase catalyzes the conversion of PA into CDP-diacylglycerol. Fifth, CDP-diacylglycerol--glycerol-3-phosphate 3-phosphatidyltransferase synthesizes phosphatidylglycerophosphate (PGP). Sixth, phosphatidylglycerophosphatase and protein-tyrosine phosphatase dephosphorylates PGP to form phosphatidylglycerol (PG). Last, cardiolipin synthase catalyzes the synthesis of cardiolipin by transferring a phosphatidyl group from a second CDP-diacylglycerol to PG. It requires a divalent metal cation cofactor.

Reactions among these elements
1. Dihydroxyacetone phosphate + NADH => Glycerol 3-phosphate + NAD; enzyme: Glycerol-3-phosphate dehydrogenase [NAD(+)], cytoplasmic (GPD1)
2. Anteisotridecanoyl-CoA + Glycerol 3-phosphate => Coenzyme A + LysoPA(a-13:0/0:0); enzyme: Glycerol-3-phosphate acyltransferase (GPAM)
3. LysoPA(a-13:0/0:0) + Isotridecanoyl-CoA => PA(a-13:0/i-13:0) + Coenzyme A; enzyme: 1-Acyl-sn-glycerol-3-phosphate acyltransferase epsilon (AGPAT5)
4. Cytidine triphosphate + PA(a-13:0/i-13:0) => Pyrophosphate + CDP-DG(a-13:0/i-13:0); enzyme: Phosphatidate cytidylyltransferase 2 (CDS2)
5. CDP-DG(a-13:0/i-13:0) + Glycerol 3-phosphate => PGP(a-13:0/i-13:0) + Cytidine monophosphate; enzyme: CDP-diacylglycerol--glycerol-3-phosphate 3-phosphatidyltransferase, mitochondrial (PGS1)

Proteins
Glycerol-3-phosphate dehydrogenase [NAD(+)], cytoplasmic (GPD1, P21695); 1-Acyl-sn-glycerol-3-phosphate acyltransferase epsilon (AGPAT5, Q9NUQ2); Phosphatidate cytidylyltransferase 2 (CDS2, O95674); CDP-diacylglycerol--glycerol-3-phosphate 3-phosphatidyltransferase, mitochondrial (PGS1, Q32NB8); Phosphatidylglycerophosphatase and protein-tyrosine phosphatase 1 (PTPMT1, Q8WUK0); Cardiolipin synthase (CRLS1, Q9UJA2); Glycerol-3-phosphate acyltransferase

Genes in the diagram
GPAM

Metabolites
Anteisotridecanoyl-CoA; CDP-DG(a-13:0/i-13:0); CDP-DG(a-15:0/i-12:0); Coenzyme A; Cytidine monophosphate; Cytidine triphosphate; Dihydroxyacetone phosphate; Glycerol 3-phosphate; Hydrogen Ion; Isotridecanoyl-CoA; LysoPA(a-13:0/0:0); NAD; NADH; PA(a-13:0/i-13:0); PG(16:0/16:0); PGP(a-13:0/i-13:0); Phosphate; Pyrophosphate; Water

References
PMID 16678169, PMID 21173190, PMID 22409430, PMID 18238778, PMID 16460752